One subsystem of AGORA2 Eubacterium rectale ERR1204052, a genome-scale metabolic model of Eubacterium rectale ERR1204052, version 2.01: 3 reactions and 4 genes.

reaction | equation | compartment | EC | gene rule | PMID
prephenate dehydrogenase | NAD+ + Prephenate => 3-(4-hydroxyphenyl)pyruvate + CO2 + NADH | cytosol | 1.3.1.12 | ERR1204052.contigs.RAST.CDS.3041 | -
Tyrosine Transaminase | 2-Oxoglutarate + L-tyrosine <=> 3-(4-hydroxyphenyl)pyruvate + L-glutamate | cytosol | 2.6.1.1, 2.6.1.5, 2.6.1.57, 2.6.1.9 | (ERR1204052.contigs.RAST.CDS.1367 or ERR1204052.contigs.RAST.CDS.2965) or ERR1204052.contigs.RAST.CDS.2965 or (ERR1204052.contigs.RAST.CDS.2334 and unknown gene) | -
PrephenateNADP+ oxidoreductase(decarboxylating) | NADP+ + Prephenate => 3-(4-hydroxyphenyl)pyruvate + CO2 + NADPH | cytosol | 1.3.1.13 | ERR1204052.contigs.RAST.CDS.3041 | -

Subsystem: Tyrosine metabolism